Purine metabolism in an organism or community that the file does not name
Subsystem of bin17.fa_assembly.RAST.mdl (vicru93/Community-scale-metabolic-modelling-in-AD), a genome-scale metabolic model of an organism or community that the file does not name. It holds 58 reactions and 69 genes.
The model file names no subsystems; reactions are grouped by the subsystem or pathway that their identifiers have in BiGG, VMH, KEGG or MetaCyc, so a group may be only a fragment of its pathway.

1. guanosine-3',5'-bis(diphosphate) 3'-diphosphohydrolase, EC 3.1.7.2
   H2O + Guanosine 3',5'-bis(diphosphate) → PPi + GDP  (cytosol)
   Genes: bin17.fa_assembly.RAST.CDS.1760 and bin17.fa_assembly.RAST.CDS.149 and bin17.fa_assembly.RAST.CDS.53
   Rhea 14256, 14254; KEGG R00336; MetaNetX MNXR103109

2. ATP:AMP phosphotransferase, EC 2.7.4.3
   ATP + AMP + H+ ⇌ 2 ADP  (cytosol)
   Genes: bin17.fa_assembly.RAST.CDS.1002 and bin17.fa_assembly.RAST.CDS.1002_mRNA
   Rhea 12976; KEGG R00127; MetaNetX MNXR95450

3. AMP phosphoribohydrolase, EC 3.2.2.4
   H2O + AMP ⇌ ribose-5-phosphate + Adenine  (cytosol)
   Genes: bin17.fa_assembly.RAST.CDS.809_mRNA and bin17.fa_assembly.RAST.CDS.809
   Rhea 20130, 20132; KEGG R00182; MetaNetX MNXR106425

4. Adenine aminohydrolase, EC 3.5.4.2
   H2O + H+ + Adenine → NH3 + HYXN  (cytosol)
   Genes: bin17.fa_assembly.RAST.CDS.2172_mRNA and bin17.fa_assembly.RAST.CDS.2172 and bin17.fa_assembly.RAST.CDS.2173 and bin17.fa_assembly.RAST.CDS.2173_mRNA
   Rhea 23689, 23691; KEGG R01244; MetaNetX MNXR95443

5. IMP:diphosphate phospho-D-ribosyltransferase, EC 2.4.2.8
   PRPP + HYXN → PPi + H+ + IMP  (cytosol)
   Genes: bin17.fa_assembly.RAST.CDS.1001 and bin17.fa_assembly.RAST.CDS.1001_mRNA
   Rhea 17975, 17976; KEGG R01132; MetaNetX MNXR100752

6. IMP:L-aspartate ligase (GDP-forming), EC 6.3.4.4
   GTP + L-Aspartate + IMP → Phosphate + GDP + 2 H+ + Adenylosuccinate  (cytosol)
   Genes: bin17.fa_assembly.RAST.CDS.1758_mRNA and bin17.fa_assembly.RAST.CDS.1758
   Rhea 15756, 15754; KEGG R01135; MetaNetX MNXR95495, MNXR140004

7. N6-(1,2-dicarboxyethyl)AMP AMP-lyase (fumarate-forming), EC 4.3.2.2
   Adenylosuccinate ⇌ AMP + Fumarate  (cytosol)
   Genes: bin17.fa_assembly.RAST.CDS.1124 or bin17.fa_assembly.RAST.CDS.1124
   Rhea 16856; KEGG R01083; MetaNetX MNXR140008, MNXR95493

8. 1-(5'-Phosphoribosyl)-5-amino-4-(N-succinocarboxamide)-imidazole AMP-lyase, EC 4.3.2.2
   SAICAR ⇌ H+ + Fumarate + AICAR  (cytosol)
   Genes: bin17.fa_assembly.RAST.CDS.1124
   Rhea 23923; KEGG R04559; MetaNetX MNXR95494, MNXR108966

9. 10-Formyltetrahydrofolate:5'-phosphoribosyl-5-amino-4-imidazolecarboxamide formyltransferase, EC 2.1.2.3
   10-Formyltetrahydrofolate + AICAR ⇌ Tetrahydrofolate + FAICAR  (cytosol)
   Genes: bin17.fa_assembly.RAST.CDS.1272
   Rhea 22195; KEGG R04560; MetaNetX MNXR139287

10. 10-Formyltetrahydrofolate:5'-phosphoribosylglycinamide formyltransferase, EC 2.1.2.2
   10-Formyltetrahydrofolate + GAR ⇌ H+ + Tetrahydrofolate + N-Formyl-GAR  (cytosol)
   Genes: bin17.fa_assembly.RAST.CDS.1236_mRNA and bin17.fa_assembly.RAST.CDS.1236
   Rhea 15056; KEGG R04325; MetaNetX MNXR139268

11. 5'-Phosphoribosylformylglycinamide:L-glutamine amido-ligase (ADP-forming), EC 6.3.5.3
   H2O + ATP + L-Glutamine + N-Formyl-GAR → ADP + Phosphate + L-Glutamate + H+ + 5'-Phosphoribosylformylglycinamidine  (cytosol)
   Genes: bin17.fa_assembly.RAST.CDS.764_mRNA and bin17.fa_assembly.RAST.CDS.764 and bin17.fa_assembly.RAST.CDS.2013
   Rhea 17132; KEGG R04463; MetaNetX MNXR139278, MNXR108904

12. 2-(Formamido)-N1-(5-phosphoribosyl)acetamidine cyclo-ligase (ADP-forming), EC 6.3.3.1
   ATP + 5'-Phosphoribosylformylglycinamidine → ADP + Phosphate + H+ + AIR  (cytosol)
   Genes: bin17.fa_assembly.RAST.CDS.1789 and bin17.fa_assembly.RAST.CDS.1789_mRNA
   Rhea 23035, 23033; KEGG R04208; MetaNetX MNXR108734, MNXR139261

13. IMP 1,2-hydrolase (decyclizing), EC 2.1.2.3, 3.5.4.10
   H2O + IMP ⇌ FAICAR  (cytosol)
   Genes: bin17.fa_assembly.RAST.CDS.835_mRNA and bin17.fa_assembly.RAST.CDS.835 and bin17.fa_assembly.RAST.CDS.1272
   Rhea 18448; KEGG R01127; MetaNetX MNXR100783

14. Inosine 5'-monophosphate phosphohydrolase, EC 3.1.3.99, 3.1.3.5
   H2O + IMP → Phosphate + Inosine  (cytosol)
   Genes: (bin17.fa_assembly.RAST.CDS.982_mRNA and bin17.fa_assembly.RAST.CDS.982) or (bin17.fa_assembly.RAST.CDS.409_mRNA and bin17.fa_assembly.RAST.CDS.409) or (bin17.fa_assembly.RAST.CDS.276_mRNA and bin17.fa_assembly.RAST.CDS.276)
   Rhea 27719, 27721; KEGG R01126; MetaNetX MNXR102030

15. inosine:phosphate alpha-D-ribosyltransferase, EC 2.4.2.15, 2.4.2.1
   Phosphate + Inosine ⇌ HYXN + Ribose 1-phosphate  (cytosol)
   Genes: bin17.fa_assembly.RAST.CDS.180_mRNA and bin17.fa_assembly.RAST.CDS.593_mRNA and bin17.fa_assembly.RAST.CDS.593 and bin17.fa_assembly.RAST.CDS.180
   Rhea 27649; KEGG R01863; MetaNetX MNXR103347

16. Deoxyinosine:orthophosphate ribosyltransferase, EC 2.4.2.4, 2.4.2.1
   Phosphate + Deoxyinosine ⇌ HYXN + deoxyribose-1-phosphate  (cytosol)
   Genes: bin17.fa_assembly.RAST.CDS.180_mRNA and bin17.fa_assembly.RAST.CDS.593_mRNA and bin17.fa_assembly.RAST.CDS.593 and bin17.fa_assembly.RAST.CDS.180
   Rhea 27753; KEGG R02748; MetaNetX MNXR103348, MNXR138730

17. Deoxyadenosine:orthophosphate ribosyltransferase, EC 2.4.2.1
   Phosphate + Deoxyadenosine ⇌ Adenine + deoxyribose-1-phosphate  (cytosol)
   Genes: bin17.fa_assembly.RAST.CDS.180_mRNA and bin17.fa_assembly.RAST.CDS.593_mRNA and bin17.fa_assembly.RAST.CDS.593 and bin17.fa_assembly.RAST.CDS.180
   Rhea 27745; KEGG R02557; MetaNetX MNXR138728, MNXR103344

18. Adenosine:phosphate alpha-D-ribosyltransferase, EC 2.4.2.1
   Phosphate + Adenosine ⇌ Adenine + Ribose 1-phosphate  (cytosol)
   Genes: bin17.fa_assembly.RAST.CDS.180_mRNA and bin17.fa_assembly.RAST.CDS.593_mRNA and bin17.fa_assembly.RAST.CDS.593 and bin17.fa_assembly.RAST.CDS.180
   Rhea 27645; KEGG R01561; MetaNetX MNXR103343

19. guanosine:phosphate alpha-D-ribosyltransferase, EC 2.4.2.15, 2.4.2.1
   Phosphate + Guanosine ⇌ Guanine + Ribose 1-phosphate  (cytosol)
   Genes: bin17.fa_assembly.RAST.CDS.180_mRNA and bin17.fa_assembly.RAST.CDS.593_mRNA and bin17.fa_assembly.RAST.CDS.593 and bin17.fa_assembly.RAST.CDS.180
   Rhea 13236; KEGG R02147; MetaNetX MNXR103345

20. GMP:diphosphate 5-phospho-alpha-D-ribosyltransferase, EC 2.4.2.22, 2.4.2.7, 2.4.2.8
   PRPP + Guanine → PPi + H+ + GMP  (cytosol)
   Genes: bin17.fa_assembly.RAST.CDS.1001 and bin17.fa_assembly.RAST.CDS.1001_mRNA
   Rhea 25427; KEGG R01229; MetaNetX MNXR100409

21. Guanosine 5'-monophosphate phosphohydrolase, EC 3.1.3.5
   H2O + GMP → Phosphate + Guanosine  (cytosol)
   Genes: (bin17.fa_assembly.RAST.CDS.982_mRNA and bin17.fa_assembly.RAST.CDS.982) or (bin17.fa_assembly.RAST.CDS.409_mRNA and bin17.fa_assembly.RAST.CDS.409) or (bin17.fa_assembly.RAST.CDS.276_mRNA and bin17.fa_assembly.RAST.CDS.276)
   Rhea 27717, 27715; KEGG R01227; MetaNetX MNXR100381

22. ATP:GMP phosphotransferase, EC 2.7.4.8
   ATP + H+ + GMP ⇌ ADP + GDP  (cytosol)
   Genes: bin17.fa_assembly.RAST.CDS.2096 and bin17.fa_assembly.RAST.CDS.2096_mRNA
   Rhea 20783; KEGG R00332; MetaNetX MNXR100144

23. Deoxyguanosine:orthophosphate ribosyltransferase, EC 2.4.2.4, 2.4.2.1
   Phosphate + Deoxyguanosine ⇌ Guanine + deoxyribose-1-phosphate  (cytosol)
   Genes: bin17.fa_assembly.RAST.CDS.180_mRNA and bin17.fa_assembly.RAST.CDS.593_mRNA and bin17.fa_assembly.RAST.CDS.593 and bin17.fa_assembly.RAST.CDS.180
   Rhea 27741; KEGG R01969; MetaNetX MNXR103346, MNXR138729

24. Xanthosine:orthophosphate ribosyltransferase, EC 2.4.2.-, 2.4.2.1
   Phosphate + Xanthosine ⇌ XAN + Ribose 1-phosphate  (cytosol)
   Genes: bin17.fa_assembly.RAST.CDS.180_mRNA and bin17.fa_assembly.RAST.CDS.593_mRNA and bin17.fa_assembly.RAST.CDS.593 and bin17.fa_assembly.RAST.CDS.180
   Rhea 27641, 27639; KEGG R02297; MetaNetX MNXR103349

25. IMP:NAD+ oxidoreductase, EC 1.1.1.205
   H2O + NAD + IMP ⇌ NADH + H+ + XMP  (cytosol)
   Genes: bin17.fa_assembly.RAST.CDS.1325
   Rhea 11711; KEGG R01130; MetaNetX MNXR138530, MNXR100830

26. Xanthosine-5'-phosphate:L-glutamine amido-ligase (AMP-forming), EC 6.3.5.2
   H2O + ATP + L-Glutamine + XMP → PPi + AMP + L-Glutamate + 3 H+ + GMP  (cytosol)
   Genes: bin17.fa_assembly.RAST.CDS.87 or bin17.fa_assembly.RAST.CDS.87
   Rhea 11683, 11681; KEGG R01231; MetaNetX MNXR100384, MNXR138486

27. Xanthosine 5'-phosphate phosphohydrolase, EC 3.1.3.5
   H2O + XMP → Phosphate + Xanthosine  (cytosol)
   Genes: (bin17.fa_assembly.RAST.CDS.982_mRNA and bin17.fa_assembly.RAST.CDS.982) or (bin17.fa_assembly.RAST.CDS.409_mRNA and bin17.fa_assembly.RAST.CDS.409) or (bin17.fa_assembly.RAST.CDS.276_mRNA and bin17.fa_assembly.RAST.CDS.276)
   Rhea 28531, 28533; KEGG R02719; MetaNetX MNXR102029, MNXR138658

28. 5-phosphoribosylamine:diphosphate phospho-alpha-D-ribosyltransferase (glutamate-amidating), EC 2.4.2.14
   H2O + L-Glutamine + PRPP → PPi + L-Glutamate + H+ + 5-Phosphoribosylamine  (cytosol)
   Genes: bin17.fa_assembly.RAST.CDS.1566 and bin17.fa_assembly.RAST.CDS.1566_mRNA
   Rhea 14908; KEGG R01072; MetaNetX MNXR100287

29. 5-Phospho-D-ribosylamine:glycine ligase (ADP-forming), EC 6.3.4.13
   ATP + Glycine + 5-Phosphoribosylamine → ADP + Phosphate + H+ + GAR  (cytosol)
   Genes: bin17.fa_assembly.RAST.CDS.1671 and bin17.fa_assembly.RAST.CDS.1671_mRNA
   Rhea 17456; KEGG R04144; MetaNetX MNXR103139

30. ATP:GDP phosphotransferase, EC 2.7.4.6
   ATP + GDP ⇌ ADP + GTP  (cytosol)
   Genes: bin17.fa_assembly.RAST.CDS.1424 and bin17.fa_assembly.RAST.CDS.1424_mRNA
   Rhea 27689, 27687; KEGG R00330; MetaNetX MNXR96119

31. Adenosine 5'-monophosphate phosphohydrolase, EC 3.1.3.5
   H2O + AMP → Phosphate + Adenosine  (cytosol)
   Genes: (bin17.fa_assembly.RAST.CDS.982_mRNA and bin17.fa_assembly.RAST.CDS.982) or (bin17.fa_assembly.RAST.CDS.409_mRNA and bin17.fa_assembly.RAST.CDS.409)
   Rhea 29378, 29376; KEGG R00183; MetaNetX MNXR102037

32. 5-carboxyamino-1-(5-phospho-D-ribosyl)imidazole carboxymutase, EC 5.4.99.18
   5-phosphoribosyl-5-carboxyaminoimidazole ⇌ 5'-Phosphoribosyl-4-carboxy-5-aminoimidazole  (cytosol)
   Genes: bin17.fa_assembly.RAST.CDS.2085_mRNA and bin17.fa_assembly.RAST.CDS.2085
   Rhea 13196, 13194; KEGG R07405; MetaNetX MNXR95645

33. 1-(5-Phosphoribosyl)-5-amino-4-carboxyimidazole:L-aspartate ligase (ADP-forming), EC 6.3.2.6
   ATP + L-Aspartate + 5'-Phosphoribosyl-4-carboxy-5-aminoimidazole → ADP + Phosphate + H+ + SAICAR  (cytosol)
   Genes: bin17.fa_assembly.RAST.CDS.1509 and bin17.fa_assembly.RAST.CDS.1509_mRNA
   Rhea 22631, 22629; KEGG R04591; MetaNetX MNXR103158, MNXR108987

34. ATP:IDP phosphotransferase, EC 2.7.4.6
   ATP + IDP ⇌ ADP + ITP  (cytosol)
   Genes: bin17.fa_assembly.RAST.CDS.1424 and bin17.fa_assembly.RAST.CDS.1424_mRNA
   Rhea 30350; KEGG R00722; MetaNetX MNXR101941

35. ADPribose ribophosphohydrolase, EC 3.6.1.-, 3.6.1.13, 3.6.1.21, 3.6.1.53
   H2O + ADPribose → AMP + 2 H+ + ribose-5-phosphate  (cytosol)
   Genes: bin17.fa_assembly.RAST.CDS.339 and bin17.fa_assembly.RAST.CDS.339_mRNA
   Rhea 10413, 10415; KEGG R01054; MetaNetX MNXR106807

36. ATP:sulfate adenylyltransferase, EC 2.7.7.4
   ATP + Sulfate ⇌ PPi + APS  (cytosol)
   Genes: bin17.fa_assembly.RAST.CDS.680 and bin17.fa_assembly.RAST.CDS.680_mRNA
   Rhea 18136; KEGG R00529; MetaNetX MNXR104240

37. ATP:adenylylsulfate 3'-phosphotransferase, EC 2.7.1.25
   ATP + APS → ADP + 3-phosphoadenylylsulfate + H+  (cytosol)
   Genes: bin17.fa_assembly.RAST.CDS.680 and bin17.fa_assembly.RAST.CDS.680_mRNA
   KEGG R00509; MetaNetX MNXR95159

38. GTP:pyruvate 2-O-phosphotransferase, EC 2.7.1.40
   Pyruvate + GTP → GDP + Phosphoenolpyruvate + H+  (cytosol)
   Genes: bin17.fa_assembly.RAST.CDS.102_mRNA and bin17.fa_assembly.RAST.CDS.102
   Rhea 30298; KEGG R00430; MetaNetX MNXR100460

39. dGTP:pyruvate 2-O-phosphotransferase, EC 2.7.1.40
   Pyruvate + dGTP ⇌ Phosphoenolpyruvate + H+ + dGDP  (cytosol)
   Genes: bin17.fa_assembly.RAST.CDS.102_mRNA and bin17.fa_assembly.RAST.CDS.102
   Rhea 30794; KEGG R01858; MetaNetX MNXR95613

40. dATP:pyruvate 2-O-phosphotransferase, EC 2.7.1.40
   Pyruvate + dATP ⇌ Phosphoenolpyruvate + H+ + dADP  (cytosol)
   Genes: bin17.fa_assembly.RAST.CDS.102_mRNA and bin17.fa_assembly.RAST.CDS.102
   Rhea 30730; KEGG R01138; MetaNetX MNXR97145

41. ATP:dAMP phosphotransferase, EC 2.7.4.11, 2.7.4.3
   ATP + H+ + dAMP ⇌ ADP + dADP  (cytosol)
   Genes: bin17.fa_assembly.RAST.CDS.1002 and bin17.fa_assembly.RAST.CDS.1002_mRNA
   Rhea 23103; KEGG R01547; MetaNetX MNXR96117

42. ATP:dADP phosphotransferase, EC 2.7.4.6
   ATP + dADP ⇌ ADP + dATP  (cytosol)
   Genes: bin17.fa_assembly.RAST.CDS.1424 and bin17.fa_assembly.RAST.CDS.1424_mRNA
   Rhea 27677, 27675; KEGG R01137; MetaNetX MNXR101940

43. ATP:(d)GMP phosphotransferase, EC 2.7.4.12, 2.7.4.8
   ATP + H+ + dGMP ⇌ ADP + dGDP  (cytosol)
   Genes: bin17.fa_assembly.RAST.CDS.2096 and bin17.fa_assembly.RAST.CDS.2096_mRNA
   Rhea 12700, 12698; KEGG R02090; MetaNetX MNXR97320

44. ATP:dGDP phosphotransferase, EC 2.7.4.6
   ATP + dGDP ⇌ ADP + dGTP  (cytosol)
   Genes: bin17.fa_assembly.RAST.CDS.1424 and bin17.fa_assembly.RAST.CDS.1424_mRNA
   Rhea 27693, 27691; KEGG R01857; MetaNetX MNXR96118

45. 2'-Deoxyguanosine 5'-triphosphate diphosphohydrolase, EC 3.6.1.19, 3.6.1.-
   H2O + dGTP → PPi + 2 H+ + dGMP  (cytosol)
   Genes: bin17.fa_assembly.RAST.CDS.1506 and bin17.fa_assembly.RAST.CDS.1506_mRNA
   Rhea 28365; KEGG R01855; MetaNetX MNXR102049

46. 2'-Deoxyguanosine 5'-monophosphate phosphohydrolase, EC 3.1.3.5
   H2O + dGMP → Phosphate + Deoxyguanosine  (cytosol)
   Genes: (bin17.fa_assembly.RAST.CDS.982_mRNA and bin17.fa_assembly.RAST.CDS.982) or (bin17.fa_assembly.RAST.CDS.409_mRNA and bin17.fa_assembly.RAST.CDS.409) or (bin17.fa_assembly.RAST.CDS.276_mRNA and bin17.fa_assembly.RAST.CDS.276)
   Rhea 29382; KEGG R01968; MetaNetX MNXR102038

47. ATP:deoxyguanosine 5'-phosphotransferase, EC 2.7.1.113
   ATP + Deoxyguanosine → ADP + H+ + dGMP  (cytosol)
   Genes: bin17.fa_assembly.RAST.CDS.1878 or bin17.fa_assembly.RAST.CDS.1878
   Rhea 19202, 19204; KEGG R01967; MetaNetX MNXR97323

48. ATP:GTP 3'-diphosphotransferase, EC 2.7.6.5
   ATP + GTP → AMP + 2 H+ + Guanosine 5'-triphosphate,3'-diphosphate  (cytosol)
   Genes: bin17.fa_assembly.RAST.CDS.1760 and bin17.fa_assembly.RAST.CDS.149 and bin17.fa_assembly.RAST.CDS.53
   Rhea 22089, 22091; KEGG R00429; MetaNetX MNXR100457

49. ATP diphosphate-lyase (cyclizing; 3',5'-cyclic-AMP-forming), EC 4.6.1.1
   ATP → PPi + H+ + cAMP  (cytosol)
   Genes: bin17.fa_assembly.RAST.CDS.1210_mRNA and bin17.fa_assembly.RAST.CDS.2070_mRNA and bin17.fa_assembly.RAST.CDS.2070 and bin17.fa_assembly.RAST.CDS.1672_mRNA and bin17.fa_assembly.RAST.CDS.1210 and bin17.fa_assembly.RAST.CDS.1672
   Rhea 15390, 15392; KEGG R00089; MetaNetX MNXR95444

50. GTP phosphohydrolase (vesicle-releasing), EC 3.6.1.15, 3.6.5.2, 3.6.5.5, 3.6.5.3, 3.6.5.4, 3.6.5.6, 3.6.5.1, 3.6.1.5
   H2O + GTP → Phosphate + GDP + H+  (cytosol)
   Genes: bin17.fa_assembly.RAST.CDS.240_mRNA and bin17.fa_assembly.RAST.CDS.240
   Rhea 19670, 19672; KEGG R00335; MetaNetX MNXR102043

51. GTP diphosphohydrolase (diphosphate-forming), EC 3.6.1.19, 3.6.1.8
   H2O + GTP → PPi + 2 H+ + GMP  (cytosol)
   Genes: bin17.fa_assembly.RAST.CDS.1506 and bin17.fa_assembly.RAST.CDS.1506_mRNA
   Rhea 29394; KEGG R00426; MetaNetX MNXR102052

52. 2'-Deoxyguanosine 5'-diphosphate:oxidized-thioredoxin 2'-oxidoreductase, EC 1.17.4.1
   GDP + trdrd → H2O + dGDP + trdox  (cytosol)
   Genes: bin17.fa_assembly.RAST.CDS.742 and bin17.fa_assembly.RAST.CDS.1250
   Rhea 28032, 28033; KEGG R02019; MetaNetX MNXR104062

53. ATP diphosphohydrolase (diphosphate-forming), EC 3.6.1.8
   H2O + ATP → PPi + AMP + 2 H+  (cytosol)
   Genes: bin17.fa_assembly.RAST.CDS.1506 and bin17.fa_assembly.RAST.CDS.1506_mRNA
   Rhea 14246, 14248; KEGG R00087; MetaNetX MNXR102054

54. ATP:dIDP phosphotransferase, EC 2.7.4.6
   ATP + dIDP ⇌ ADP + dITP  (cytosol)
   Genes: bin17.fa_assembly.RAST.CDS.1424 and bin17.fa_assembly.RAST.CDS.1424_mRNA
   Rhea 30942; KEGG R03530; MetaNetX MNXR101934

55. rxn04457
   5-Hydroxy-2-oxo-4-ureido-2,5-dihydro-1H-imidazole-5-carboxylate → CO2 + (R)-Allantoin  (cytosol)
   KEGG R06605; MetaNetX MNXR110387

56. ATP hydrolysis, EC 3.6.4.8, 3.6.4.6, 3.6.3.50, 3.6.4.10, 3.6.4.3, 3.6.4.7, 3.6.3.4, 3.6.3.14, 3.6.3.41, 3.6.3.12, 3.6.3.32, 3.6.3.10, 3.6.4.11, 3.6.3.22, 3.6.3.55, 3.6.4.1, 3.6.3.11, 3.6.3.27, 3.6.4.9, 3.6.4.12, 3.6.3.17, 3.6.3.51, 3.6.3.3, 3.6.3.18, 3.6.3.36, 3.6.3.9, 3.6.3.40, 3.6.3.24, 3.6.3.7, 3.6.3.29, 3.6.3.21, 3.6.3.44, 3.6.3.52, 3.6.1.8, 3.6.3.46, 3.6.3.19, 3.6.3.39, 3.6.3.15, 3.6.3.43, 3.6.3.1, 3.6.1.3, 3.6.3.33, 3.6.3.34, 3.6.3.35, 3.6.3.26, 3.6.3.42, 3.6.3.54, 3.6.3.6, 3.6.3.25, 3.6.3.8, 3.6.1.5, 3.6.3.30, 3.6.4.2, 3.6.4.5, 3.6.4.4, 3.6.3.48, 3.6.3.16, 3.6.1.15, 3.6.3.5, 3.6.4.13, 3.6.3.23, 3.6.3.2, 3.6.3.53, 3.6.3.20, 3.6.3.38, 3.6.3.49, 3.6.3.28, 3.6.3.47, 3.6.3.31, 3.6.3.37
   ATP + H2O → ADP + Phosphate + H+  (cytosol)
   Rhea 20624, 24129; KEGG R00086, R10531; MetaNetX MNXR101362, MNXR115557

57. ATP:deoxyadenosine 5'-phosphotransferase, EC 2.7.1.76
   ATP + Deoxyadenosine → ADP + H+ + dAMP  (cytosol)
   Genes: bin17.fa_assembly.RAST.CDS.1878
   Rhea 23453, 23455; KEGG R02089; MetaNetX MNXR97079

58. 2'-Deoxyadenosine 5'-monophosphate phosphohydrolase, EC 3.1.3.5
   H2O + dAMP → Phosphate + Deoxyadenosine  (cytosol)
   Genes: (bin17.fa_assembly.RAST.CDS.982_mRNA and bin17.fa_assembly.RAST.CDS.982) or (bin17.fa_assembly.RAST.CDS.409_mRNA and bin17.fa_assembly.RAST.CDS.409) or (bin17.fa_assembly.RAST.CDS.276_mRNA and bin17.fa_assembly.RAST.CDS.276)
   Rhea 29374; KEGG R02088; MetaNetX MNXR102036